Path2Models BMID000000141009: Reactions with no subsystem (part 3 of 3)
Organism: Thermovirga lienii (strain ATCC BAA-1197 / DSM 17291 / Cas60314)
441 reactions and 264 genes.

310. MNXR5507_i, EC 3.2.2.-
   H2O + cytidine ⇌ aldehydo-D-ribose + cytosine  (intracellular)

311. MNXR37815_i, EC 2.1.1.151
   H(+) + S-adenosyl-L-homocysteine + cobalt-precorrin-3 ⇌ S-adenosyl-L-methionine + cobalt-precorrin-2  (intracellular)

312. MNXR21572_i, EC 2.1.1.170
   N7-methylguanine527 in 16S rRNA + S-adenosyl-L-homocysteine ⇌ guanine527 in 16S rRNA + S-adenosyl-L-methionine  (intracellular)
   Genes: MetaCyc_GH7T_1936_MONOMER

313. MNXR49698_i, EC 2.1.1.-
   S-adenosyl-L-homocysteine + a methylated methyl acceptor ⇌ S-adenosyl-L-methionine + a demethylated methyl acceptor  (intracellular)

314. MNXR24845_i, EC 2.1.1.33
   S-adenosyl-L-homocysteine + N7-methylguanine46 in tRNA ⇌ guanine46 in tRNA + S-adenosyl-L-methionine  (intracellular)
   Genes: MetaCyc_GH7T_1158_MONOMER

315. MNXR57541_i, EC 2.1.1.221
   H(+) + S-adenosyl-L-homocysteine + N1-methylguanine9 in tRNA ⇌ guanine9 in tRNA + S-adenosyl-L-methionine  (intracellular)
   Genes: MetaCyc_GH7T_1479_MONOMER

316. MNXR57540_i, EC 2.1.1.228
   H(+) + S-adenosyl-L-homocysteine + N1-methylguanine37 in tRNA ⇌ guanine37 in tRNA + S-adenosyl-L-methionine  (intracellular)
   Genes: MetaCyc_GH7T_1479_MONOMER

317. MNXR57400_i, EC 2.1.1.190
   H(+) + 5-methyluracil1939 in 23S rRNA + S-adenosyl-L-homocysteine ⇌ uracil1939 in 23S rRNA + S-adenosyl-L-methionine  (intracellular)
   Genes: MetaCyc_GH7T_992_MONOMER

318. MNXR19361_i, EC 2.1.1.77
   H(+) + S-adenosyl-L-homocysteine + a protein L-β-isoaspartate α-methyl ester ⇌ S-adenosyl-L-methionine + a [protein]-L-β-isoaspartate  (intracellular)
   Genes: MetaCyc_GH7T_959_MONOMER

319. MNXR20781_i, EC 1.97.1.-
   S-adenosyl-L-methionine + an inactive ribonucleoside triphosphate reductase ⇌ an active ribonucleoside triphosphate reductase + 5'-deoxyadenosine + L-methionine zwitterion  (intracellular)
   Genes: MetaCyc_GH7T_1392_MONOMER

320. O-acetyl-L-homoserine:methanethiol 3-amino-3-carboxypropyltransferase (MNXR585_i), EC 2.5.1.49, 4.2.99.10
   H(+) + acetate + L-methionine zwitterion ⇌ methanethiol + O-acetyl-L-homoserine zwitterion  (intracellular)
   Genes: MetaCyc_GH7T_167_MONOMER
   KEGG R00651

321. RXN-14007
   1-methylthio-xylulose 5-phosphate: C6H11O7PS + 2 H(+) ⇌ 1-deoxy-D-xylulose 5-phosphate(2-) + methanethiol  (intracellular)

322. MNXR61744_i, EC 3.4.11.18
   H2O + a protein with N-terminal methionine ⇌ L-methionine zwitterion + a peptide  (intracellular)
   Genes: MetaCyc_GH7T_686_MONOMER

323. MNXR2930_i, EC 2.1.1.10
   H(+) + 2 L-methionine zwitterion ⇌ S-methyl-L-methionine zwitterion + homocysteine zwitterion  (intracellular)
   Genes: MetaCyc_GH7T_291_MONOMER

324. MNXR61742_i, EC 3.4.11.15, 3.4.11.20, 3.4.11.21, 3.4.11.3, 3.4.11.6, 3.4.18.1, 3.4.21.-, 3.4.21.1, 3.4.21.10, 3.4.21.100, 3.4.21.102, 3.4.21.103, 3.4.21.106, 3.4.21.107, 3.4.21.108, 3.4.21.109, 3.4.21.112, 3.4.21.117, 3.4.21.118, 3.4.21.12, 3.4.21.19, 3.4.21.2, 3.4.21.20, 3.4.21.25, 3.4.21.26, 3.4.21.3, 3.4.21.34, 3.4.21.35, 3.4.21.36, 3.4.21.37, 3.4.21.39, 3.4.21.4, 3.4.21.48, 3.4.21.49, 3.4.21.50, 3.4.21.53, 3.4.21.57, 3.4.21.59, 3.4.21.61, 3.4.21.62, 3.4.21.63, 3.4.21.64, 3.4.21.65, 3.4.21.66, 3.4.21.67, 3.4.21.70, 3.4.21.71, 3.4.21.76, 3.4.21.78, 3.4.21.79, 3.4.21.80, 3.4.21.81, 3.4.21.82, 3.4.21.90, 3.4.21.91, 3.4.21.92, 3.4.21.93, 3.4.21.94, 3.4.21.96, 3.4.21.97, 3.4.21.99, 3.4.22.1, 3.4.22.10, 3.4.22.15, 3.4.22.16, 3.4.22.2, 3.4.22.25, 3.4.22.27, 3.4.22.3, 3.4.22.30, 3.4.22.31, 3.4.22.32, 3.4.22.33, 3.4.22.34, 3.4.22.35, 3.4.22.37, 3.4.22.38, 3.4.22.39, 3.4.22.41, 3.4.22.42, 3.4.22.43, 3.4.22.44, 3.4.22.46, 3.4.22.47, 3.4.22.48, 3.4.22.50, 3.4.22.51, 3.4.22.52, 3.4.22.6, 3.4.22.67, 3.4.22.7, 3.4.22.8, 3.4.23.1, 3.4.23.12, 3.4.23.16, 3.4.23.18, 3.4.23.19, 3.4.23.2, 3.4.23.20, 3.4.23.21, 3.4.23.22, 3.4.23.23, 3.4.23.24, 3.4.23.25, 3.4.23.26, 3.4.23.28, 3.4.23.29, 3.4.23.3, 3.4.23.30, 3.4.23.31, 3.4.23.32, 3.4.23.34, 3.4.23.40, 3.4.23.41, 3.4.23.42, 3.4.23.44, 3.4.23.47, 3.4.23.49, 3.4.23.5, 3.4.24.1, 3.4.24.11, 3.4.24.12, 3.4.24.15, 3.4.24.17, 3.4.24.18, 3.4.24.20, 3.4.24.21, 3.4.24.22, 3.4.24.23, 3.4.24.24, 3.4.24.25, 3.4.24.26, 3.4.24.27, 3.4.24.28, 3.4.24.29, 3.4.24.30, 3.4.24.31, 3.4.24.33, 3.4.24.34, 3.4.24.35, 3.4.24.36, 3.4.24.37, 3.4.24.38, 3.4.24.39, 3.4.24.40, 3.4.24.41, 3.4.24.42, 3.4.24.43, 3.4.24.44, 3.4.24.45, 3.4.24.46, 3.4.24.47, 3.4.24.48, 3.4.24.49, 3.4.24.50, 3.4.24.51, 3.4.24.52, 3.4.24.53, 3.4.24.54, 3.4.24.6, 3.4.24.60, 3.4.24.61, 3.4.24.62, 3.4.24.63, 3.4.24.65, 3.4.24.66, 3.4.24.67, 3.4.24.69, 3.4.24.72, 3.4.24.73, 3.4.24.74, 3.4.24.78, 3.4.24.81, 3.4.24.83, 3.4.24.85, 3.4.25.1, 5.3.4.1
   protein polypeptide chain ⇌ a peptide  (intracellular)
   Genes: MetaCyc_GH7T_734_MONOMER

325. MNXR61809_i, EC 3.4.24.57
   H2O + a O-sialoglycoprotein ⇌ a peptide  (intracellular)
   Genes: MetaCyc_GH7T_616_MONOMER

326. MNXR61786_i, EC 3.4.21.89
   H2O + a peptide with a leader sequence ⇌ a leader sequence + a peptide  (intracellular)
   Genes: MetaCyc_GH7T_538_MONOMER

327. MNXR61958_i, EC 2.3.2.2
   5-L-glutamyl amino acid + a peptide ⇌ a (5-L-glutamyl)-L-peptide + an L-amino acid  (intracellular)
   Genes: MetaCyc_GH7T_1821_MONOMER

328. L-Ornithine:2-oxo-acid aminotransferase (MNXR14790_i), EC 2.6.1.13
   L-ornithinium(1+) + a 2-oxocarboxylate ⇌ L-glutamic 5-semialdehyde zwitterion + an L-amino acid  (intracellular)
   Genes: MetaCyc_GH7T_1969_MONOMER
   KEGG R01343

329. MNXR61783_i, EC 3.4.21.83, 3.4.24.16, 3.4.24.70
   oligopeptide ⇌ a peptide  (intracellular)
   Genes: MetaCyc_GH7T_1467_MONOMER

330. MNXR62049_i, EC 1.9.6.1
   nitrite + ferricytochrome ⇌ nitrate + ferrocytochrome  (intracellular)
   Genes: MetaCyc_GH7T_1224_MONOMER

331. MNXR37809_i, EC 1.13.11.11, 1.13.11.52
   2 H(+) + dioxygen + L-tryptophan zwitterion ⇌ N-formylkynurenine  (intracellular)
   Genes: MetaCyc_GH7T_1383_MONOMER

332. MNXR57101_i, EC 2.7.6.2
   H(+) + AMP + Thiamine diphosphate ⇌ ATP + thiamine(1+)  (intracellular)
   Genes: MetaCyc_GH7T_1049_MONOMER

333. MNXR5047_i, EC 3.1.3.2
   H2O + thiamine(1+) monophosphate(2-) ⇌ thiamine(1+) + phosphate  (intracellular)

334. MNXR22675_i
   H(+) + CoA + N-acetyl-L-2-aminoadipate ⇌ acetyl-CoA(4-) + L-2-aminoadipate  (intracellular)
   Genes: MetaCyc_GH7T_1526_MONOMER

335. MNXR62028_i, EC 2.3.1.9
   CoA + 2-methylacetoacetyl-CoA(4-) ⇌ acetyl-CoA(4-) + propanoyl-CoA  (intracellular)

336. MNXR20687_i
   acetoacetate + L-3-aminobutanoyl-CoA(3-) ⇌ acetyl-CoA(4-) + (5S)-5-amino-3-oxohexanoic acid zwitterion  (intracellular)

337. MNXR1304_i, EC 2.3.1.7
   (R)-carnitine + acetyl-CoA(4-) ⇌ O-acetylcarnitine + CoA  (intracellular)
   Genes: MetaCyc_GH7T_379_MONOMER

338. MNXR61851_i, EC 2.3.1.9
   CoA + acetoacetyl-CoA ⇌ 2 acetyl-CoA(4-)  (intracellular)

339. MNXR22800_i
   2 a biotinylated [BCCP monomer] ⇌ a biotinylated [BCCP dimer]  (intracellular)

340. MNXR37935_i, EC 6.3.2.17
   a 5,10-methylene-tetrahydrofolate + ATP + L-glutamate ⇌ a 5,10-methylene-tetrahydrofolate + ADP + phosphate  (intracellular)
   Genes: MetaCyc_GH7T_1098_MONOMER

341. MNXR37110_i, EC 6.3.2.17
   ATP + an N10-formyl-tetrahydrofolate + L-glutamate ⇌ ADP + an N10-formyl-tetrahydrofolate + phosphate  (intracellular)
   Genes: MetaCyc_GH7T_1098_MONOMER

342. MNXR20229_i, EC 2.8.3.10
   citrate + a [citrate-lyase] (acetyl form) ⇌ a [citrate-lyase] (citryl form) + acetate  (intracellular)
   Genes: MetaCyc_GH7T_1626_MONOMER or MetaCyc_GH7T_1628_MONOMER or MetaCyc_GH7T_1738_MONOMER or MetaCyc_GH7T_1740_MONOMER

343. MNXR20228_i, EC 4.1.3.34
   oxaloacetate + a [citrate-lyase] (acetyl form) ⇌ a [citrate-lyase] (citryl form)  (intracellular)
   Genes: MetaCyc_GH7T_1626_MONOMER or MetaCyc_GH7T_1627_MONOMER or MetaCyc_GH7T_1628_MONOMER or MetaCyc_GH7T_1738_MONOMER or MetaCyc_GH7T_1739_MONOMER or MetaCyc_GH7T_1740_MONOMER

344. O3-Acetyl-L-serine acetate-lyase (adding hydrogen sulfide) (MNXR15376_i), EC 2.5.1.47
   2 H(+) + acetate + L-selenocysteine zwitterion ⇌ H(+) + O-acetyl-L-serine zwitterion + hydrogen selenide  (intracellular)
   Genes: MetaCyc_GH7T_367_MONOMER
   KEGG R03601

345. MNXR49832_i, EC 2.8.1.7
   L-cysteine zwitterion + a [ThiI sulfur-carrier protein]-L-cysteine ⇌ a [ThiI sulfur-carrier protein]-S-sulfanylcysteine + L-alanine zwitterion  (intracellular)
   Genes: MetaCyc_GH7T_1207_MONOMER or MetaCyc_GH7T_1942_MONOMER

346. MNXR24016_i
   a ThiI sulfur-carrier protein + AMP + a thiocarboxy-adenylated-[ThiS-Protein] ⇌ a [ThiI sulfur-carrier protein]-S-sulfanylcysteine + a carboxy-adenylated-[ThiS sulfur-carrier protein]  (intracellular)

347. MNXR22265_i
   AMP + an L-cysteine desulfurase + a thiocarboxy-adenylated-[ThiS-Protein] ⇌ an [L-cysteine desulfurase]-S-sulfanyl-L-cysteine + a carboxy-adenylated-[ThiS sulfur-carrier protein]  (intracellular)

348. MNXR49618_i
   an L-cysteine desulfurase + S-sulfanyl-[acceptor] ⇌ an [L-cysteine desulfurase]-S-sulfanyl-L-cysteine + a sulfur acceptor  (intracellular)
   Genes: MetaCyc_GH7T_1207_MONOMER or MetaCyc_GH7T_1942_MONOMER

349. MNXR24160_i, EC 2.8.1.7
   L-cysteine zwitterion + an L-cysteine desulfurase ⇌ L-alanine zwitterion + an [L-cysteine desulfurase]-S-sulfanyl-L-cysteine  (intracellular)
   Genes: MetaCyc_GH7T_531_MONOMER or MetaCyc_GH7T_1207_MONOMER or MetaCyc_GH7T_1942_MONOMER

350. MNXR62633_i, EC 2.8.1.7
   H(+) + L-cysteine zwitterion + a sulfur acceptor ⇌ L-alanine zwitterion + S-sulfanyl-[acceptor]  (intracellular)
   Genes: MetaCyc_GH7T_1207_MONOMER or MetaCyc_GH7T_1942_MONOMER

351. MNXR21031_i
   (5-hydroxyindol-3-yl)acetaldehyde + L-cysteine zwitterion ⇌ 5-hydroxyindole thiazolidine carboxylate + H2O  (intracellular)

352. citrate hydroxymutase (MNXR30608_i), EC 4.2.1.3
   isocitrate(3-) ⇌ citrate  (intracellular)
   Genes: Tlie_1677
   KEGG R01324

353. (R)-2-hydroxybutane-1,2,4-tricarboxylate hydro-lyase [(1R,2S)-1-hydroxybutane-1,2,4-tricarboxylate-forming] (MNXR8932_i), EC 4.2.1.114
   (1R,2S)-homoisocitrate ⇌ (2R)-homocitrate  (intracellular)
   Genes: Tlie_1564 or Tlie_1565
   KEGG R09720

354. 3-isopropylmalate dehydratase (MNXR6217_i), EC 4.2.1.33
   (2S)-2-isopropylmalate(2-) ⇌ (2R,3S)-3-isopropylmalate(2-)  (intracellular)
   Genes: Tlie_0140 or Tlie_1834 or Tlie_0139 or Tlie_1563 or MetaCyc_GH7T_139_MONOMER or MetaCyc_GH7T_140_MONOMER or MetaCyc_GH7T_1622_MONOMER or MetaCyc_GH7T_1624_MONOMER or MetaCyc_GH7T_1892_MONOMER
   KEGG R10170

355. MNXR19579_i, EC 2.7.13.3
   H(+) + a protein N-phospho-L-histidine + ADP ⇌ ATP + a [protein]-L-histidine  (intracellular)
   Genes: MetaCyc_GH7T_1520_MONOMER or MetaCyc_GH7T_1679_MONOMER

356. MNXR61477_i, EC 3.8.1.10, 3.8.1.2
   H2O + an (S)-2-haloacid ⇌ (R)-2-hydroxyacid + halide  (intracellular)
   Genes: MetaCyc_GH7T_851_MONOMER

357. MNXR22676_i
   ATP + N-acetyl-L-2-aminoadipate ⇌ N-acetyl-L-2-aminoadipate 6-phosphate + ADP  (intracellular)

358. D-glycero-beta-D-manno-heptose-7-phosphate aldose-ketose-isomerase (MNXR19002_i), EC 5.3.1.28
   sedoheptulose 7-phosphate(2-) ⇌ D-glycero-D-manno-heptose 7-phosphate  (intracellular)
   Genes: MetaCyc_GH7T_1291_MONOMER
   KEGG R09768

359. MNXR62606_i, EC 3.1.1.29
   H2O + Asn-tRNA(Asn) ⇌ 2 H(+) + L-asparagine zwitterion + tRNA(Asn)  (intracellular)
   Genes: MetaCyc_GH7T_790_MONOMER

360. MNXR61873_i, EC 3.1.1.29
   H2O + N-substituted aminoacyl-tRNA ⇌ an N-substituted amino acid + polynucleotide  (intracellular)
   Genes: MetaCyc_GH7T_790_MONOMER

361. MNXR19648_i, EC 3.1.21.2
   an AP(apurinic or apyrimidinic) site created by glycosylic bond cleavage ⇌ AP site removed from DNA  (intracellular)
   Genes: MetaCyc_GH7T_776_MONOMER

362. MNXR49556_i
   an epoxyqueuosine34 in tRNA ⇌ queuosine at position 34 of a tRNA  (intracellular)

363. RXN-14006
   S-methyl-5-thio-D-ribulose 1-phosphate(2-) ⇌ 1-methylthio-xylulose 5-phosphate: C6H11O7PS  (intracellular)

364. MNXR21182_i
   4 H2O + 2 a peptidoglycan dimer (mycobacteria) ⇌ H(+) + a peptidoglycan with D,D cross-links (mycobacteria) + 4 D-alanine zwitterion + ω, mono-trans,octa-cis-decaprenyl diphosphate  (intracellular)
   Genes: MetaCyc_GH7T_807_MONOMER

365. MNXR21181_i
   4 H2O + 2 a peptidoglycan dimer (mycobacteria) ⇌ H(+) + a peptidoglycan with L,D cross-links (mycobacteria) + 4 D-alanine zwitterion + ω, mono-trans,octa-cis-decaprenyl diphosphate  (intracellular)

366. MNXR21372_i, EC 2.4.1.-
   H(+) + ω, mono-trans,octa-cis-decaprenyl diphosphate + a peptidoglycan dimer (mycobacteria) ⇌ 2 N-acetylglucosamine--N-acetylmuramyl-(pentapeptide) pyrophosphoryl-decaprenol  (intracellular)
   Genes: MetaCyc_GH7T_1007_MONOMER

367. MNXR62270_i, EC 2.4.1.227
   H(+) + N-acetylglucosamine--N-acetylmuramyl-(pentapeptide) pyrophosphoryl-decaprenol + UDP ⇌ N-acetylmuramoyl-pentapeptide-diphospho-decaprenol + UDP-N-acetyl-alpha-D-glucosamine(2-)  (intracellular)
   Genes: MetaCyc_GH7T_1013_MONOMER

368. MNXR62269_i, EC 2.7.8.-
   UDP-N-acetylmuramoyl-L-alanyl-D-glutamyl-6-carboxy-L-lysyl-D-alanyl-D-alanine + trans,octacis-decaprenyl phosphate ⇌ N-acetylmuramoyl-pentapeptide-diphospho-decaprenol + UMP(2-)  (intracellular)
   Genes: MetaCyc_GH7T_1010_MONOMER

369. MNXR61617_i, EC 2.7.8.6
   UMP(2-) + α-D-galactosyl-diphosphoundecaprenol ⇌ ditrans,octacis-undecaprenyl phosphate + UDP-alpha-D-galactose  (intracellular)
   Genes: MetaCyc_GH7T_1870_MONOMER

370. MNXR37391_i, EC 2.7.8.13
   ditrans,octacis-undecaprenyl phosphate + UDP-N-acetylmuramoyl-L-alanyl-γ-D-glutamyl-L-lysyl-D-alanine ⇌ N-acetylmuramoyl-L-alanyl-γ-D-glutamyl-L-lysyl- D-alanyl-diphosphoundecaprenol + UMP(2-)  (intracellular)
   Genes: MetaCyc_GH7T_1010_MONOMER

371. MNXR62354_i, EC 2.4.1.227
   H(+) + N-acetylmuramoyl-L-alanyl-D-glutamyl-L-lysyl-D-alanine-diphosphoundecaprenyl-N-acetylglucosamine + UDP ⇌ N-acetylmuramoyl-L-alanyl-γ-D-glutamyl-L-lysyl- D-alanyl-diphosphoundecaprenol + UDP-N-acetyl-alpha-D-glucosamine(2-)  (intracellular)
   Genes: MetaCyc_GH7T_1013_MONOMER

372. MNXR36198_i, EC 2.7.8.13
   UDP-N-acetylmuramoyl-L-alanyl-gamma-D-glutamyl-L-lysyl-D-alanyl-D-alanine(3-) + ditrans,octacis-undecaprenyl phosphate ⇌ undecaprenyldiphosphonato-N-acetylmuramoyl-L-alanyl-D-gamma-glutamyl-L-lysyl-D-alanyl-D-alanine + UMP(2-)  (intracellular)
   Genes: MetaCyc_GH7T_1010_MONOMER

373. MNXR62348_i, EC 3.4.16.4
   a peptidoglycan dimer (meso-diaminopimelate containing) + 2 H2O ⇌ a peptidoglycan with D,D cross-links (meso-diaminopimelate containing) + 2 D-alanine zwitterion + Undecaprenyl diphosphate  (intracellular)
   Genes: MetaCyc_GH7T_1007_MONOMER

374. MNXR62355_i, EC 2.4.1.129
   H(+) + a peptidoglycan dimer (tetrapeptide) + Undecaprenyl diphosphate ⇌ 2 N-acetylmuramoyl-L-alanyl-D-isoglutaminyl-N-(β-D-asparaginyl)-L-lysyl-D-alanine-diphosphoundecaprenyl-N-acetylglucosamine  (intracellular)
   Genes: MetaCyc_GH7T_1007_MONOMER

375. MNXR62357_i, EC 2.4.1.129
   H(+) + a peptidoglycan dimer (E. faeciums) + Undecaprenyl diphosphate ⇌ 2 N-acetylmuramoyl-L-alanyl-D-isoglutaminyl-N-(β-D-asparaginyl)-L-lysyl-D-alanyl-D-alanine-diphosphoundecaprenyl-N-acetylglucosamine  (intracellular)
   Genes: MetaCyc_GH7T_1007_MONOMER

376. MNXR63920_i, EC 2.4.1.129
   H(+) + a peptidoglycan dimer (meso-diaminopimelate containing) + Undecaprenyl diphosphate ⇌ 2 N-acetylmuramoyl-L-alanyl-D-glutamyl-meso-2,6-diaminopimelyl-D-alanyl-D-alanine-diphosphoundecaprenyl-N-acetylglucosamine  (intracellular)
   Genes: MetaCyc_GH7T_1007_MONOMER

377. MNXR61525_i, EC 2.4.1.129
   undecaprenyldiphosphonato-N-acetyl-(N-acetylglucosaminyl)muramoyl-L-alanyl-gamma-D-glutamyl-L-lysyl-D-alanyl-D-alanine + peptidoglycan ⇌ peptidoglycan + Undecaprenyl diphosphate  (intracellular)
   Genes: MetaCyc_GH7T_1007_MONOMER

378. MNXR62347_i, EC 2.4.1.129
   H(+) + a peptidoglycan dimer (S. aureus) + Undecaprenyl diphosphate ⇌ 2 undecaprenyldiphospho-N-acetyl-(N-acetylglucosaminyl)muramoyl-L-alanyl-D-isoglutaminyl-(glycyl)5-L-lysyl-D-alanyl-D-alanine  (intracellular)
   Genes: MetaCyc_GH7T_1007_MONOMER

379. MNXR55552_i, EC 2.7.6.5
   H(+) + guanosine 3',5'-bis(diphosphate) + AMP ⇌ ATP + GDP(2-)  (intracellular)
   Genes: MetaCyc_GH7T_634_MONOMER

380. MNXR63988_i, EC 1.17.4.-
   H2O + dGDP + an oxidized NrdH glutaredoxin-like protein ⇌ GDP(2-) + a reduced NrdH glutaredoxin-like protein  (intracellular)

381. MNXR63987_i, EC 1.17.4.-
   H2O + dADP + an oxidized NrdH glutaredoxin-like protein ⇌ ADP + a reduced NrdH glutaredoxin-like protein  (intracellular)

382. MNXR62119_i, EC 1.17.4.-
   CDP + an oxidized NrdH glutaredoxin-like protein ⇌ H2O + dCDP + a reduced NrdH glutaredoxin-like protein  (intracellular)

383. MNXR63986_i, EC 1.17.4.-
   UDP + a reduced NrdH glutaredoxin-like protein ⇌ H2O + dUDP + an oxidized NrdH glutaredoxin-like protein  (intracellular)

384. MNXR63873_i, EC 2.7.7.-
   single-stranded DNA ⇌ a short RNA Segment  (intracellular)
   Genes: MetaCyc_GH7T_623_MONOMER

385. MNXR62102_i, EC 2.5.1.17
   ATP + cob(I)yrinate a,c-diamide ⇌ adenosylcob(III)yrinate a,c-diamide + triphosphate(4-)  (intracellular)
   Genes: MetaCyc_GH7T_208_MONOMER or MetaCyc_GH7T_1119_MONOMER or MetaCyc_GH7T_1573_MONOMER

386. D-5-monosubstituted-hydantoin racemase (MNXR24014_i), EC 5.1.99.5
   a D-5-monosubstituted hydantoin ⇌ an L-5-monosubstituted hydantoin  (intracellular)
   Genes: MetaCyc_GH7T_593_MONOMER
   KEGG R09704

387. MNXR63743_i
   L-5-benzyl-hydantoin ⇌ D-5-benzyl-hydantoin  (intracellular)
   Genes: MetaCyc_GH7T_593_MONOMER

388. MNXR61609_i, EC 2.7.1.156
   H(+) + a purine diphosphate + adenosylcobinamide phosphate(1-) ⇌ a purine triphosphate + adenosylcobinamide  (intracellular)
   Genes: MetaCyc_GH7T_148_MONOMER

389. MNXR11325_i, EC 2.7.8.26
   H(+) + GMP(3-) + adenosylcobalamin 5'-phosphate ⇌ adenosylcobinamide-GDP + alpha-ribazole 5'-phosphate(2-)  (intracellular)
   Genes: MetaCyc_GH7T_147_MONOMER

390. MNXR20822_i, EC 2.3.1.-
   a (R)-3-hydroxycerotoyl-[acp] ⇌ a trans-hexacos-2-enoyl-[acp] + H2O  (intracellular)

391. MNXR36807_i, EC 2.6.1.50
   1-ammonio-1-deoxy-scyllo-inositol + 2-oxoglutaramate ⇌ L-glutamine zwitterion + 2D-2,3,5/4,6-pentahydroxycyclohexanone  (intracellular)
   Genes: MetaCyc_GH7T_580_MONOMER

392. MNXR21669_i, EC 4.2.1.-
   H2O + 5-chloro-4-hydroxy-2-oxopentanoate ⇌ 5-chloro-5-deoxy-D-ribonate  (intracellular)
   Genes: MetaCyc_GH7T_28_MONOMER or MetaCyc_GH7T_144_MONOMER

393. MNXR63884_i, EC 3.2.1.33
   H2O + limit dextrin ⇌ alpha-maltotetraose + a debranched limit dextrin  (intracellular)
   Genes: MetaCyc_GH7T_1029_MONOMER

394. MNXR19762_i, EC 3.2.1.33
   beta-D-glucose + a debranched limit dextrin ⇌ a limit dextrin with short branches + H2O  (intracellular)
   Genes: MetaCyc_GH7T_1029_MONOMER

395. MNXR63669_i, EC 2.4.1.25
   limit dextrin ⇌ a limit dextrin with short branches  (intracellular)

396. MNXR37839_i, EC 2.4.1.1
   alpha-D-glucose 1-phosphate(2-) ⇌ a debranched limit dextrin + phosphate  (intracellular)

397. MNXR39737_i, EC 2.4.1.1
   alpha-maltotriose + alpha-D-glucose 1-phosphate(2-) ⇌ alpha-maltotetraose + phosphate  (intracellular)

398. MNXR39730_i, EC 2.4.1.25
   beta-D-glucose + alpha-maltotetraose ⇌ alpha-maltotriose + beta-maltose  (intracellular)

399. MNXR39720_i, EC 3.2.1.20
   H2O + alpha-maltotriose ⇌ beta-maltose + alpha-D-glucose  (intracellular)

400. MNXR9339_i, EC 3.1.3.73
   H2O + adenosylcobalamin 5'-phosphate ⇌ adenosylcobalamin + phosphate  (intracellular)
   Genes: MetaCyc_GH7T_146_MONOMER

401. beta-Lactamhydrolase (MNXR37040_i), EC 3.5.2.6
   beta-lactam + H2O ⇌ a substituted β-amino acid  (intracellular)
   Genes: MetaCyc_GH7T_169_MONOMER or MetaCyc_GH7T_636_MONOMER or MetaCyc_GH7T_1283_MONOMER or MetaCyc_GH7T_1499_MONOMER
   KEGG R03743

402. ATP:3'-dephospho-CoA 5-triphosphoribosyltransferase (MNXR55961_i), EC 2.7.8.25
   adenine + 2'-(5''-triphosphoribosyl)-3'-dephospho-CoA ⇌ ATP + 3'-dephospho-CoA(2-)  (intracellular)
   Genes: MetaCyc_GH7T_1494_MONOMER
   KEGG R09675

403. MNXR20666_i, EC 3.1.3.48
   H2O + a protein-L-tyrosine phosphate ⇌ a [protein]-L-tyrosine + phosphate  (intracellular)
   Genes: MetaCyc_GH7T_769_MONOMER or MetaCyc_GH7T_1835_MONOMER

404. MNXR24435_i, EC 3.1.3.12
   trehalose-cis-keto-mono-mycolate + phosphate ⇌ 6-O-cis-keto-mycolyl-trehalose-6-phosphate + H2O  (intracellular)
   Genes: MetaCyc_GH7T_506_MONOMER

405. MNXR9192_i, EC 5.4.99.27
   a tRNA pseudouridine13 ⇌ a tRNA uridine13  (intracellular)
   Genes: MetaCyc_GH7T_1474_MONOMER

406. MNXR37313_i
   beta-D-glucose 1-phosphate(2-) ⇌ alpha-D-glucose 1-phosphate(2-)  (intracellular)

407. MNXR61973_i, EC 2.4.1.1
   limit dextrin + alpha-D-glucose 1-phosphate(2-) ⇌ glycogen + phosphate  (intracellular)

408. MNXR9193_i, EC 5.4.99.28
   a tRNA pseudouridine32 ⇌ a tRNA uridine32  (intracellular)
   Genes: MetaCyc_GH7T_1474_MONOMER

409. MNXR24432_i, EC 3.1.3.12
   alpha,alpha'-trehalose 6-mycolate + phosphate ⇌ 6-O-mycolyl-trehalose-6-phosphate + H2O  (intracellular)
   Genes: MetaCyc_GH7T_506_MONOMER

410. MNXR9190_i, EC 5.4.99.25
   a tRNA pseudouridine55 ⇌ a tRNA uridine55  (intracellular)
   Genes: MetaCyc_GH7T_1474_MONOMER

411. MNXR48354_i, EC 5.4.99.12
   a tRNA pseudouridine38-40 ⇌ a tRNA uridine38-40  (intracellular)
   Genes: MetaCyc_GH7T_698_MONOMER or MetaCyc_GH7T_956_MONOMER or MetaCyc_GH7T_1474_MONOMER

412. MNXR24436_i, EC 3.1.3.12
   trehalose-trans-keto-mono-mycolate + phosphate ⇌ 6-O-trans-keto-mycolyl-trehalose-6-phosphate + H2O  (intracellular)
   Genes: MetaCyc_GH7T_506_MONOMER

413. MNXR9191_i, EC 5.4.99.26
   a tRNA pseudouridine65 ⇌ a tRNA uridine65  (intracellular)
   Genes: MetaCyc_GH7T_1474_MONOMER

414. MNXR26369_i, EC 6.3.2.10
   H(+) + UDP-N-acetylmuramoyl-L-alanyl-gamma-D-glutamyl-L-lysyl-D-alanyl-D-alanine(3-) + ADP + phosphate ⇌ ATP + D-alanyl-D-alanine + UDP-N-acetylmuramoyl-L-alanyl-D-gamma-glutamyl-L-lysine(3-)  (intracellular)
   Genes: MetaCyc_GH7T_1009_MONOMER

415. MNXR23659_i, EC 2.3.2.2
   hypoglycin A + glutathione ⇌ hypoglycin B + L-cysteinylglycine  (intracellular)
   Genes: MetaCyc_GH7T_1821_MONOMER

416. MNXR24433_i, EC 3.1.3.12
   trehalose-cis-methoxy-mono-mycolate + phosphate ⇌ 6-O-cis-methoxy-mycolyl-trehalose-6-phosphate + H2O  (intracellular)
   Genes: MetaCyc_GH7T_506_MONOMER

417. MNXR24434_i, EC 3.1.3.12
   trehalose-trans-methoxy-mono-mycolate + phosphate ⇌ 6-O-trans-methoxy-mycolyl-trehalose-6-phosphate + H2O  (intracellular)
   Genes: MetaCyc_GH7T_506_MONOMER

418. MNXR61737_i, EC 3.2.2.17
   a DNA containing pyrimidine dimer + H2O ⇌ a DNA containing abasic site  (intracellular)
   Genes: MetaCyc_GH7T_461_MONOMER

419. MNXR49336_i, EC 5.2.1.8
   peptidylproline (ω = 180) ⇌ peptidylproline (ω = 0)  (intracellular)
   Genes: MetaCyc_GH7T_1456_MONOMER

420. MNXR10991_i, EC 3.5.2.2
   H(+) + N-carbamoylglycine ⇌ hydantoin + H2O  (intracellular)
   Genes: MetaCyc_GH7T_1781_MONOMER

421. MNXR62032_i, EC 5.1.99.1
   (S)-methylmalonyl-CoA ⇌ (R)-methylmalonyl-CoA  (intracellular)
   Genes: MetaCyc_GH7T_403_MONOMER

422. MNXR64180_i, EC 1.1.5.8
   a quinone + shikimate ⇌ a quinol + 3-Dehydroshikimate  (intracellular)
   Genes: MetaCyc_GH7T_1955_MONOMER

423. MNXR61838_i, EC 5.99.1.3
   ATP + double-stranded DNA ⇌ a negatively supercoiled DNA + ADP + phosphate  (intracellular)
   Genes: MetaCyc_GH7T_315_MONOMER or MetaCyc_GH7T_393_MONOMER

424. MNXR20040_i, EC 5.99.1.2
   a negatively supercoiled DNA ⇌ a relaxed DNA  (intracellular)
   Genes: MetaCyc_GH7T_545_MONOMER

425. MNXR62029_i, EC 4.2.1.17
   H2O + methylacrylyl-CoA ⇌ 3-hydroxy-2-methylpropanoyl-CoA(4-)  (intracellular)
   Genes: MetaCyc_GH7T_375_MONOMER

426. MNXR21330_i, EC 4.2.1.17
   H2O + 4-coumaroyl-CoA ⇌ 3-(4-hydroxyphenyl)-3-hydroxy-propionyl-CoA  (intracellular)
   Genes: MetaCyc_GH7T_375_MONOMER

427. MNXR9565_i, EC 1.14.11.34
   H(+) + H2O + guanidine + (S)-1-pyrroline-5-carboxylate ⇌ H(+) + N(omega)-hydroxyarginine  (intracellular)

428. MNXR22956_i, EC 4.2.1.17
   a cis-2-enoyl-CoA + H2O ⇌ a (3R)-3-hydroxyacyl-CoA  (intracellular)
   Genes: MetaCyc_GH7T_375_MONOMER

429. MNXR20333_i, EC 4.2.1.17, 4.2.1.74
   H2O + a trans-2-enoyl-CoA ⇌ a (3S)-3-hydroxyacyl-CoA  (intracellular)
   Genes: MetaCyc_GH7T_375_MONOMER

430. MNXR24544_i, EC 2.3.1.-
   a (R)-3-hydroxylignoceroyl-[acp] ⇌ a trans-tetracos-2-enoyl-[acp] + H2O  (intracellular)

431. MNXR63871_i
   ADP + single-stranded DNA + phosphate ⇌ a supercoiled duplex DNA + ATP  (intracellular)
   Genes: MetaCyc_GH7T_1221_MONOMER or MetaCyc_GH7T_1355_MONOMER or MetaCyc_GH7T_1373_MONOMER

432. MNXR24494_i, EC 2.3.1.-
   a (R)-3-hydroxyarachidoyl-[acp] ⇌ a trans-eicos-2-enoyl-[acp] + H2O  (intracellular)

433. MNXR2316_i, EC 6.3.3.2
   (6R)-5,10-methenyltetrahydrofolate + ADP + phosphate ⇌ (6S)-5-formyltetrahydrofolate(2-) + ATP  (intracellular)

434. MNXR63859_i, EC 3.1.11.5
   double-stranded DNA ⇌ a 5'-phosphooligonucleotide  (intracellular)
   Genes: MetaCyc_GH7T_318_MONOMER

435. MNXR19655_i, EC 3.1.22.4
   DNA combined with exogenous DNA to form a recombinational junction ⇌ resolution of recombinational junction formation of two intact strands  (intracellular)
   Genes: MetaCyc_GH7T_901_MONOMER

436. MNXR24194_i, EC 5.99.1.-
   a DNA segment ⇌ a DNA segment in reverse orientation  (intracellular)
   Genes: MetaCyc_GH7T_876_MONOMER

437. MNXR24190_i, EC 6.5.1.-
   a 3' half-tRNA molecule with a hydroxyl on its 5' end ⇌ a ligated tRNA  (intracellular)
   Genes: MetaCyc_GH7T_875_MONOMER

438. MNXR62919_i, EC 3.1.3.27
   H2O + phosphatidylglycerophosphate (1-octadecenoyl(9Z), 2-palmitoyl) ⇌ phosphate + 1-18:1-2-16:0-phosphatidylglycerol  (intracellular)
   Genes: MetaCyc_GH7T_873_MONOMER

439. MNXR20037_i, EC 5.3.3.14
   a cis-Δ3-decenoyl-[acp] ⇌ a trans-Δ2-decenoyl-[acp]  (intracellular)

440. ATP:protein phosphotransferase (MNXR59119_i), EC 2.7.1.13, 2.7.11.1, 2.7.11.10, 2.7.11.11, 2.7.11.12, 2.7.11.13, 2.7.11.17, 2.7.11.21, 2.7.11.22, 2.7.11.24, 2.7.11.25, 2.7.11.30, 2.7.11.8, 2.7.11.9, 2.7.12.1, 2.7.12.2
   ATP + protein polypeptide chain ⇌ a phosphoprotein + ADP  (intracellular)
   Genes: MetaCyc_GH7T_1684_MONOMER
   KEGG R00162

441. BIOMASS_REACTION
   glycine + L-tyrosine zwitterion + L-aspartate(1-) + L-lysinium(1+) + L-threonine zwitterion + L-isoleucine zwitterion + L-leucine zwitterion + L-valine zwitterion + L-argininium(1+) + L-asparagine zwitterion + glutamate(1-) + L-glutamine zwitterion + L-proline + L-histidine zwitterion + L-alanine zwitterion + L-serine + L-cysteine zwitterion + L-methionine zwitterion + L-phenylalanine + L-tryptophan zwitterion + AMP + GMP(3-) + CMP + UMP(2-) + dAMP + dGMP(2-) + dCMP(2-) + dTMP + glycogen + ATP → ADP + phosphate + biomass  (biomass)